One subsystem of agita_genomic (mishakula-group/Dechloromonas_agitata_GSM), a genome-scale metabolic model of an organism or community that the file does not name: 8 reactions and 3 genes.

1. L-Glutamate 5-semialdehyde:NAD+ oxidoreductase, EC 1.2.1.88, 1.5.1.12
   H2O-c0 + NAD-c0 + L-Glutamate5-semialdehyde-c0 → 2 H+-c0 + NADH-c0 + L-Glutamate-c0  (cytosol)
   Genes: NZ_KI912532_1_2922959_2919417
   KEGG R00245; MetaNetX MNXR103352

2. L-Ornithine:2-oxo-acid aminotransferase, EC 2.6.1.13
   2-Oxoglutarate-c0 + Ornithine-c0 ⇌ L-Glutamate-c0 + L-Glutamate5-semialdehyde-c0  (cytosol)
   Genes: NZ_KI912532_1_2079632_2080759 or NZ_KI912532_1_2560438_2559278
   KEGG R00667; MetaNetX MNXR102220

3. L-1-Pyrroline-3-hydroxy-5-carboxylate:NAD+ oxidoreductase, EC 1.2.1.88, 1.5.1.12
   2 H2O-c0 + NAD-c0 + 3-Hydroxy-L-1-pyrroline-5-carboxylate-c0 ⇌ H+-c0 + NADH-c0 + 4-Hydroxy-L-glutamate-c0  (cytosol)
   Genes: NZ_KI912532_1_2922959_2919417

4. L-erythro-4-Hydroxyglutamate:NAD+ oxidoreductase, EC 1.5.5.2
   2 H+-c0 + NADH-c0 + 4-Hydroxy-L-glutamate-c0 ⇌ H2O-c0 + NAD-c0 + L-4-Hydroxyglutamatesemialdehyde-c0  (cytosol)
   Genes: NZ_KI912532_1_2922959_2919417

5. L-Arginine amidinohydrolase, EC 3.5.3.1
   H2O-c0 + L-Arginine-c0 → Ornithine-c0 + Urea-c0  (cytosol)
   KEGG R00551; MetaNetX MNXR95945

6. (S)-1-pyrroline-5-carboxylate:NAD+ oxidoreductase, EC 1.2.1.88, 1.5.1.12
   2 H2O-c0 + NAD-c0 + 3,4-Dihydro-2H-Pyrrole-2-carboxylate-c0 → H+-c0 + NADH-c0 + L-Glutamate-c0  (cytosol)
   Genes: NZ_KI912532_1_2922959_2919417
   KEGG R00707; MetaNetX MNXR102301 Closed in the default model.

7. (S)-1-pyrroline-5-carboxylate:NADP+ oxidoreductase, EC 1.2.1.88, 1.5.1.12
   2 H2O-c0 + NADP-c0 + 3,4-Dihydro-2H-Pyrrole-2-carboxylate-c0 → H+-c0 + L-Glutamate-c0 + NADPH-c0  (cytosol)
   Genes: NZ_KI912532_1_2922959_2919417
   KEGG R00708; MetaNetX MNXR106651

8. L-1-Pyrroline-3-hydroxy-5-carboxylate:NADP+ oxidoreductase, EC 1.2.1.88, 1.5.1.12
   2 H2O-c0 + NADP-c0 + 3-Hydroxy-L-1-pyrroline-5-carboxylate-c0 → H+-c0 + NADPH-c0 + 4-Hydroxy-L-glutamate-c0  (cytosol)
   Genes: NZ_KI912532_1_2922959_2919417 Closed in the default model.

Genes: NZ_KI912532_1_2922959_2919417, NZ_KI912532_1_2079632_2080759, NZ_KI912532_1_2560438_2559278

Subsystem: L-arginine degradation I (arginase pathway)